Pathway: Carbon fixation in photosynthetic organisms - Secondary endosymbiont of Heteropsylla cubana
KEGG pathway sehc00710
Organism: Secondary endosymbiont of Heteropsylla cubana (Prokaryotes > Bacteria > Enterobacteria > unclassified aphid symbionts)
The steps and any description are KEGG's general ones. This genome's genes are matched to them by orthology.
Class: Metabolism > Energy metabolism

## Reductive pentose phosphate cycle (Calvin cycle) (module M00165, partly present)
1. CO2 + D-Ribulose 1,5-bisphosphate => 3-Phospho-D-glycerate. Reaction R00024. No gene is listed for this step.
2. 3-Phospho-D-glycerate => 3-Phospho-D-glyceroyl phosphate. ATP + 3-Phospho-D-glycerate <=> ADP + 3-Phospho-D-glyceroyl phosphate (R01512, EC 2.7.2.3). Catalysed by phosphoglycerate kinase: A35E_00266.
3. 3-Phospho-D-glyceroyl phosphate => D-Glyceraldehyde 3-phosphate. D-Glyceraldehyde 3-phosphate + Orthophosphate + NAD+ <=> 3-Phospho-D-glyceroyl phosphate + NADH + H+ (R01061, EC 1.2.1.12). Catalysed by glyceraldehyde 3-phosphate dehydrogenase (phosphorylating): A35E_00623.
4. D-Glyceraldehyde 3-phosphate <=> Glycerone phosphate (R01015, EC 5.3.1.1). Catalysed by triosephosphate isomerase (TIM): A35E_00097.
5. D-Glyceraldehyde 3-phosphate + Glycerone phosphate => D-Fructose 1,6-bisphosphate. D-Fructose 1,6-bisphosphate <=> Glycerone phosphate + D-Glyceraldehyde 3-phosphate (R01068, EC 4.1.2.13). Catalysed by fructose-bisphosphate aldolase, class II: A35E_00267.
6. D-Fructose 1,6-bisphosphate => D-Fructose 6-phosphate. Reaction R00762. No gene is listed for this step.
7. D-Fructose 6-phosphate + D-Glyceraldehyde 3-phosphate <=> D-Erythrose 4-phosphate + D-Xylulose 5-phosphate (R01067, EC 2.2.1.1). Catalysed by transketolase: A35E_00113.
8. D-Erythrose 4-phosphate + Glycerone phosphate => Sedoheptulose 1,7-bisphosphate. Sedoheptulose 1,7-bisphosphate <=> Glycerone phosphate + D-Erythrose 4-phosphate (R01829, EC 4.1.2.13). Catalysed by fructose-bisphosphate aldolase, class II: A35E_00267.
9. From the product of step 7: D-Erythrose 4-phosphate + D-Fructose 6-phosphate => Sedoheptulose 7-phosphate + D-Glyceraldehyde 3-phosphate. Sedoheptulose 7-phosphate + D-Glyceraldehyde 3-phosphate <=> D-Erythrose 4-phosphate + D-Fructose 6-phosphate (R08575, EC 2.2.1.2). Catalysed by transaldolase: A35E_00112.
10. From the product of step 8: Sedoheptulose 1,7-bisphosphate => Sedoheptulose 7-phosphate. Reaction R01845. No gene is listed for this step.
11. Sedoheptulose 7-phosphate + D-Glyceraldehyde 3-phosphate <=> D-Ribose 5-phosphate + D-Xylulose 5-phosphate (R01641, EC 2.2.1.1). Catalysed by transketolase: A35E_00113.
12. D-Ribose 5-phosphate <=> D-Ribulose 5-phosphate (R01056, EC 5.3.1.6). Catalysed by ribose 5-phosphate isomerase A: A35E_00421.
13. From the product of step 11: D-Xylulose 5-phosphate => D-Ribulose 5-phosphate. D-Ribulose 5-phosphate <=> D-Xylulose 5-phosphate (R01529, EC 5.1.3.1). Catalysed by ribulose-phosphate 3-epimerase: A35E_00565.
14. D-Ribulose 5-phosphate => D-Ribulose 1,5-bisphosphate. Reaction R01523. No gene is listed for this step.
